One subsystem of Path2Models BMID000000142833, a genome-scale metabolic model of Salmonella enterica subsp. enterica serovar Typhi str. Ty21a: 12 reactions and 12 genes.
The model assigns no subsystems; reactions are grouped by the KEGG pathway of their KEGG reaction, so a group may be only a fragment of its pathway. Arrows are two-way because the pipeline did not curate directions.

- 2 H(+) + succinate(2-) + NADPH <=> 4-oxobutanoate + H2O + NADP(+) in the intracellular. Succinate-semialdehyde:NADP+ oxidoreductase (EC 1.2.1.16, 1.2.1.79), encoded by MetaCyc_GH9O_1777_MONOMER or MetaCyc_GH9O_3459_MONOMER.
- H(+) + butanal + NADPH <=> butan-1-ol + NADP(+) in the intracellular. R03545 (EC 1.1.1.-), no gene assigned.
- H(+) + NADH(2-) + butanal <=> butan-1-ol + NAD(+) in the intracellular. R03544 (EC 1.1.1.-), no gene assigned.
- 2 H(+) + NADH(2-) + succinate(2-) <=> 4-oxobutanoate + H2O + NAD(+) in the intracellular. Succinate-semialdehyde:NAD+ oxidoreductase (EC 1.2.1.16, 1.2.1.24), no gene assigned.
- 4-oxobutanoate + L-glutamate <=> 4-aminobutanoate + 2-oxoglutarate in the intracellular. 4-aminobutanoate:2-oxoglutarate aminotransferase (EC 2.6.1.19), encoded by MetaCyc_GH9O_3460_MONOMER.
- H(+) + butanoyl-CoA + NADPH <=> butanal + CoA + NADP(+) in the intracellular. butanal:NADP+ oxidoreductase (CoA-acylating) (EC 1.2.1.10, 1.2.1.57), encoded by MetaCyc_GH9O_1491_MONOMER.
- fumarate(2-) <=> maleate(2-) in the intracellular. Maleate cis-trans-isomerase (EC 5.2.1.1), no gene assigned.
- H2O + crotonoyl-CoA(4-) <=> (R)-3-hydroxybutanoyl-CoA(4-) in the intracellular. (3R)-3-Hydroxybutanoyl-CoA hydro-lyase (EC 1.1.1.36, 4.2.1.55), no gene assigned.
- acetyl-CoA(4-) + butyrate <=> butanoyl-CoA + acetate in the intracellular. Butanoyl-CoA:acetate CoA-transferase (EC 2.8.3.8), encoded by MetaCyc_GH9O_3878_MONOMER.
- H(+) + CO(2) + reduced ferredoxin + acetyl-CoA(4-) <=> CoA + oxidized ferredoxin + pyruvate in the intracellular. pyruvate:ferredoxin 2-oxidoreductase (CoA-acetylating) (EC 1.2.7.-, 1.2.7.1), no gene assigned.
- H(+) + 2 pyruvate <=> CO(2) + 2-acetyllactate in the intracellular. pyruvate:pyruvate acetaldehydetransferase (decarboxylating) (EC 2.2.1.6, 4.1.3.18), encoded by MetaCyc_GH9O_146_MONOMER or MetaCyc_GH9O_147_MONOMER or MetaCyc_GH9O_4707_MONOMER or MetaCyc_GH9O_4708_MONOMER or MetaCyc_GH9O_4836_MONOMER or MetaCyc_GH9O_4837_MONOMER.
- CoA + pyruvate <=> acetyl-CoA(4-) + formate in the intracellular. Acetyl-CoA:formate C-acetyltransferase (EC 1.97.1.4, 2.3.1.54), encoded by MetaCyc_GH9O_5087_MONOMER.

Genes: MetaCyc_GH9O_3460_MONOMER, MetaCyc_GH9O_1777_MONOMER, MetaCyc_GH9O_3459_MONOMER, MetaCyc_GH9O_3878_MONOMER, MetaCyc_GH9O_146_MONOMER, MetaCyc_GH9O_147_MONOMER, MetaCyc_GH9O_4707_MONOMER, MetaCyc_GH9O_4708_MONOMER, MetaCyc_GH9O_4836_MONOMER, MetaCyc_GH9O_4837_MONOMER, MetaCyc_GH9O_1491_MONOMER, MetaCyc_GH9O_5087_MONOMER

Subsystem: Butanoate metabolism